SRR9222120.asm1 (Gibbons-Lab/2021_microbiome_course_data): Cofactor and Prosthetic Group Biosynthesis
Organism: an organism or community that the file does not name
101 reactions and 87 genes.
The model file names no subsystems; reactions are grouped by the subsystem or pathway that their identifiers have in BiGG, VMH, KEGG or MetaCyc, so a group may be only a fragment of its pathway.

1. P-aminobenzoyl-glutamate hydrolase (4ABZGLUH)
   4-aminobenzoyl-glutamate + H2O <=> 4-Aminobenzoate + L-Glutamate  (cytosol)
   Genes: k141_101_144 and k141_3_249

2. Dihydropteroate synthase (DHPS2), EC 2.5.1.15
   4-Aminobenzoate + 6-hydroxymethyl-dihydropterin pyrophosphate => Dihydropteroate + Diphosphate  (cytosol)
   Genes: k141_73_6

3. Dihydrofolate synthase (DHFS), EC 6.3.2.12, 6.3.2.17
   ATP + Dihydropteroate + L-Glutamate => ADP + 7,8-Dihydrofolate + H+ + Phosphate  (cytosol)
   Genes: k141_64_44

4. Dihydrofolate reductase (DHFR), EC 1.5.1.3
   7,8-Dihydrofolate + H+ + NADPH <=> NADP+ + 5,6,7,8-Tetrahydrofolate  (cytosol)
   Genes: k141_144_73 or k141_144_74 or k141_3_268 or k141_73_49 or k141_73_6

5. Glutamyl-tRNA synthetase (GLUTRS), EC 6.1.1.17, 6.1.1.24
   ATP + L-Glutamate + TRNA (Glu) => AMP + L-Glutamyl-tRNA(Glu) + Diphosphate  (cytosol)
   Genes: k141_3_50 or k141_65_165

6. Glutamyl-tRNA reductase (GLUTRR), EC 1.2.1.70
   L-Glutamyl-tRNA(Glu) + H+ + NADPH => L-Glutamate 1-semialdehyde + NADP+ + TRNA (Glu)  (cytosol)
   Genes: k141_102_1

7. Glutamate-1-semialdehyde aminotransferase (G1SAT), EC 5.4.3.8
   L-Glutamate 1-semialdehyde <=> 5-Amino-4-oxopentanoate  (cytosol)
   Genes: k141_102_2

8. Porphobilinogen synthase (PPBNGS), EC 4.2.1.24
   2 5-Amino-4-oxopentanoate => 2 H2O + H+ + Porphobilinogen  (cytosol)
   Genes: k141_102_6

9. Hydroxymethylbilane synthase (HMBS), EC 2.5.1.61, 4.3.1.8
   H2O + 4 Porphobilinogen => Hydroxymethylbilane + 4 Ammonium  (cytosol)
   Genes: k141_102_4

10. Uroporphyrinogen-III synthase (UPP3S), EC 4.2.1.75
   Hydroxymethylbilane => H2O + Uroporphyrinogen III  (cytosol)
   Genes: k141_102_5

11. Uroporphyrinogen methyltransferase (UPP3MT), EC 2.1.1.107
   2 S-Adenosyl-L-methionine + Uroporphyrinogen III => 2 S-Adenosyl-L-homocysteine + Dihydrosirohydrochlorin + H+  (cytosol)
   Genes: k141_102_5 or (k141_102_5 and k141_102_7)

12. Sirohydrochlorin dehydrogenase (NAD) (SHCHD2), EC 1.3.1.76
   Dihydrosirohydrochlorin + NAD+ => H+ + NADH + Sirohydrochlorin  (cytosol)
   Genes: k141_102_5 or k141_102_7 or (k141_102_5 and k141_102_7)

13. Sirohydrochlorin ferrochelatase (SHCHF), EC 4.99.1.4
   Fe2+ + Sirohydrochlorin => 3 H+ + Siroheme  (cytosol)
   Genes: k141_102_5 or k141_102_7 or (k141_102_5 and k141_102_7)

14. Uroporphyrinogen decarboxylase (uroporphyrinogen III) (UPPDC1), EC 4.1.1.37
   4 H+ + Uroporphyrinogen III => 4 CO2 + Coproporphyrinogen III  (cytosol)

15. Coproporphyrinogen oxidase (O2 required) (CPPPGO), EC 1.3.3.3
   Coproporphyrinogen III + 2 H+ + O2 => 2 CO2 + 2 H2O + Protoporphyrinogen IX  (cytosol)
   Genes: k141_101_119 or k141_86_58

16. Oxygen Independent coproporphyrinogen-III oxidase (CPPPGO2), EC 1.3.98.3, 1.3.99.22
   2 S-Adenosyl-L-methionine + Coproporphyrinogen III => 2 CO2 + 2 5'-Deoxyadenosine + 2 L-Methionine + Protoporphyrinogen IX  (cytosol)
   Genes: k141_101_119 or k141_86_58

17. 5'-deoxyadenosine nuclosidase (5DOAN)
   5'-Deoxyadenosine + H2O => 5'-deoxyribose + Adenine  (cytosol)
   Genes: k141_86_26

18. Pyridoxal 5-phosphate synthase (PYDXS), EC 4.3.3.6
   Glyceraldehyde 3-phosphate + L-Glutamine + D-Ribulose 5-phosphate <=> L-Glutamate + 3 H2O + H+ + Phosphate + Pyridoxal 5'-phosphate  (cytosol)
   Genes: k141_65_122 or (k141_65_121 and k141_65_122)

19. D-alanine transaminase (ALATA_D2)
   D-Alanine + Pyridoxal 5'-phosphate => Pyridoxamine 5'-phosphate + Pyruvate  (cytosol)
   Genes: k141_3_13

20. Hypothetical enyme (HYPOE), EC 3.1.3.74
   H2O + Pyridoxamine 5'-phosphate => Phosphate + Pyridoxamine  (cytosol)

21. 1-deoxy-D-xylulose 5-phosphate synthase (DXPS), EC 2.2.1.7
   Glyceraldehyde 3-phosphate + H+ + Pyruvate => CO2 + 1-deoxy-D-xylulose 5-phosphate  (cytosol)
   Genes: k141_138_78 or k141_73_22

22. 1-deoxy-D-xylulose reductoisomerase (DXPRIi), EC 1.1.1.267
   1-deoxy-D-xylulose 5-phosphate + H+ + NADPH => 2-C-methyl-D-erythritol 4-phosphate + NADP+  (cytosol)
   Genes: k141_145_3

23. 2-C-methyl-D-erythritol 4-phosphate cytidylyltransferase (MEPCT), EC 2.7.7.60
   2-C-methyl-D-erythritol 4-phosphate + CTP + H+ => 4-(cytidine 5'-diphospho)-2-C-methyl-D-erythritol + Diphosphate  (cytosol)
   Genes: k141_3_43 or k141_3_48

24. 4-(cytidine 5'-diphospho)-2-C-methyl-D-erythritol kinase (CDPMEK), EC 2.7.1.148
   4-(cytidine 5'-diphospho)-2-C-methyl-D-erythritol + ATP => 2-phospho-4-(cytidine 5'-diphospho)-2-C-methyl-D-erythritol + ADP + H+  (cytosol)
   Genes: k141_135_20

25. 2-C-methyl-D-erythritol 2,4-cyclodiphosphate synthase (MECDPS), EC 4.6.1.12
   2-phospho-4-(cytidine 5'-diphospho)-2-C-methyl-D-erythritol => 2-C-methyl-D-erythritol 2,4-cyclodiphosphate + CMP  (cytosol)
   Genes: k141_3_48

26. 2C-methyl-D-erythritol 2,4 cyclodiphosphate dehydratase (MECDPDH2)
   2-C-methyl-D-erythritol 2,4-cyclodiphosphate + NADH => 1-hydroxy-2-methyl-2-(E)-butenyl 4-diphosphate + H2O + NAD+  (cytosol)
   Genes: k141_68_44

27. 1-hydroxy-2-methyl-2-(E)-butenyl 4-diphosphate reductase (dmpp) (DMPPS), EC 1.17.1.2
   1-hydroxy-2-methyl-2-(E)-butenyl 4-diphosphate + H+ + NADH => Dimethylallyl diphosphate + H2O + NAD+  (cytosol)
   Genes: k141_144_98 or k141_68_38

28. Dimethylallyltranstransferase (DMATT), EC 2.5.1.1
   Dimethylallyl diphosphate + Isopentenyl diphosphate => Geranyl diphosphate + Diphosphate  (cytosol)
   Genes: k141_138_77 or k141_146_42

29. Geranyltranstransferase (GRTT), EC 2.5.1.10
   Geranyl diphosphate + Isopentenyl diphosphate => Farnesyl diphosphate + Diphosphate  (cytosol)
   Genes: k141_138_77 or k141_145_5 or k141_146_42

30. Octaprenyl pyrophosphate synthase (OCTDPS), EC 2.5.1.90
   Farnesyl diphosphate + 5 Isopentenyl diphosphate => All-trans-Octaprenyl diphosphate + 5 Diphosphate  (cytosol)
   Genes: k141_146_42

31. 1,4-dihydroxy-2-naphthoate octaprenyltransferase (DHNAOT4), EC 2.5.1.74
   1,4-Dihydroxy-2-naphthoate + H+ + All-trans-Octaprenyl diphosphate => 2-Demethylmenaquinol 8 + CO2 + Diphosphate  (cytosol)
   Genes: k141_73_66 and k141_73_67

32. S-adenosylmethione:2-demthylmenaquinole methyltransferase (menaquinone 8) (AMMQLT8), EC 2.1.1.163
   2-Demethylmenaquinol 8 + S-Adenosyl-L-methionine => S-Adenosyl-L-homocysteine + H+ + Menaquinol 8  (cytosol)

33. Hydroxybenzoate octaprenyltransferase (HBZOPT), EC 2.5.1.39
   4-Hydroxybenzoate + All-trans-Octaprenyl diphosphate => 3-Octaprenyl-4-hydroxybenzoate + Diphosphate  (cytosol)

34. Octaprenyl-hydroxybenzoate decarboxylase (OPHBDC), EC 4.1.1.98
   3-Octaprenyl-4-hydroxybenzoate + H+ => 2-Octaprenylphenol + CO2  (cytosol)
   Genes: k141_73_65 or k141_73_67 or (k141_73_65 and k141_73_67)

35. 2-Octaprenylphenol hydroxylase (OPHHX)
   2-Octaprenylphenol + 0.5 O2 => 2-Octaprenyl-6-hydroxyphenol  (cytosol)

36. Undecaprenyl diphosphate synthase (UDCPDPS), EC 2.5.1.31
   Farnesyl diphosphate + 8 Isopentenyl diphosphate + H+ => 8 Diphosphate + Undecaprenyl diphosphate  (cytosol)
   Genes: k141_145_5 or (k141_145_5 and k141_146_42)

37. 1-hydroxy-2-methyl-2-(E)-butenyl 4-diphosphate reductase (ipdp) (IPDPS), EC 1.17.1.2
   1-hydroxy-2-methyl-2-(E)-butenyl 4-diphosphate + H+ + NADH => H2O + Isopentenyl diphosphate + NAD+  (cytosol)
   Genes: k141_144_98 or k141_68_38

38. Thiazole phosphate synthesis (THZPSN)
   ATP + L-Cysteine + 1-deoxy-D-xylulose 5-phosphate + L-Tyrosine => 4-Hydroxy-benzyl alcohol + 4-Methyl-5-(2-phosphoethyl)-thiazole + L-Alanine + AMP + CO2 + H2O + H+ + Diphosphate  (cytosol)
   Genes: k141_101_34 or k141_101_35 or k141_103_28

39. Thiamine-phosphate diphosphorylase (TMPPP), EC 2.5.1.3
   2-Methyl-4-amino-5-hydroxymethylpyrimidine diphosphate + 4-Methyl-5-(2-phosphoethyl)-thiazole + H+ => Diphosphate + Thiamin monophosphate  (cytosol)
   Genes: k141_85_10 or k141_85_9

40. Thiamine-phosphate kinase (TMPK), EC 2.7.4.16
   ATP + Thiamin monophosphate => ADP + Thiamine diphosphate  (cytosol)

41. Thiamin pyrophosphatase (TDP), EC 3.6.1.-, 3.6.1.15
   H2O + Thiamine diphosphate => H+ + Phosphate + Thiamin monophosphate  (cytosol)
   Genes: k141_101_13

42. Alanine transaminase (ALATA_L2)
   L-Alanine + Pyridoxal 5'-phosphate => Pyridoxamine 5'-phosphate + Pyruvate  (cytosol)
   Genes: k141_3_13

43. Pyridoxal 5-phosphate phosphatase (PYDXPP), EC 3.1.3.74
   H2O + Pyridoxal 5'-phosphate => Phosphate + Pyridoxal  (cytosol)
   Genes: k141_135_37 or k141_160_19

44. 4-aminobenzoate synthase (ADCL), EC 4.1.3.38
   4-amino-4-deoxychorismate => 4-Aminobenzoate + H+ + Pyruvate  (cytosol)
   Genes: k141_86_32

45. Adenosyl cobinamide kinase (ADOCBIK), EC 2.7.1.156
   Adenosyl cobinamide + ATP => Adenosyl cobinamide phosphate + ADP + H+  (cytosol)
   Genes: k141_65_20

46. 5-amino-6-(5-phosphoribosylamino)uracil reductase (APRAUR), EC 1.1.1.193
   5-Amino-6-(5'-phosphoribosylamino)uracil + H+ + NADPH => 5-Amino-6-(5'-phosphoribitylamino)uracil + NADP+  (cytosol)
   Genes: k141_73_83

47. Pyrimidine phosphatase (PMDPHT), EC 3.1.3.-, 3.1.3.104
   5-Amino-6-(5'-phosphoribitylamino)uracil + H2O => 4-(1-D-Ribitylamino)-5-aminouracil + Phosphate  (cytosol)
   Genes: k141_32_18

48. 3,4-Dihydroxy-2-butanone-4-phosphate synthase (DB4PS), EC 4.1.99.12
   D-Ribulose 5-phosphate => 3,4-dihydroxy-2-butanone 4-phosphate + Formate  (cytosol)

49. Dihydromonapterin reductase (DHMPTR)
   Dihydromonapterin + H+ + NADPH => NADP+ + Tetrahydromonapterin  (cytosol)
   Genes: k141_73_49

50. Erythrose 4-phosphate dehydrogenase (E4PD), EC 1.2.1.72
   D-Erythrose 4-phosphate + H2O + NAD+ <=> 4-Phospho-D-erythronate + 2 H+ + NADH  (cytosol)
   Genes: k141_3_125

51. Erythronate 4-phosphate (4per) dehydrogenase (PERD), EC 1.1.1.290
   4-Phospho-D-erythronate + NAD+ <=> H+ + NADH + 2-Oxo-3-hydroxy-4-phosphobutanoate  (cytosol)
   Genes: k141_26_88

52. Ferrochelatase (FCLT), EC 4.99.1.1
   Fe2+ + Protoporphyrin => 2 H+ + Protoheme  (cytosol)

53. GDP diphosphokinase (GDPDPK), EC 2.7.6.5
   ATP + GDP => AMP + H+ + Guanosine 3',5'-bis(diphosphate)  (cytosol)
   Genes: k141_144_36 or k141_32_3

54. Guanosine-3',5'-bis(diphosphate) 3'-diphosphatase (PPGPPDP), EC 3.1.7.2
   H2O + Guanosine 3',5'-bis(diphosphate) => GDP + Diphosphate  (cytosol)
   Genes: k141_144_36 or k141_32_3

55. Glutathione oxidoreductase (GTHOr), EC 1.8.1.7
   Oxidized glutathione + H+ + NADPH <=> 2 Reduced glutathione + NADP+  (cytosol)
   Genes: k141_14_1 or k141_3_216

56. Glutathione hydralase (periplasmic) (GTHRDHpp), EC 3.4.19.13
   Reduced glutathione + H2O => Cys Gly + L-Glutamate  (periplasm)

57. GTP cyclohydrolase I (GTPCI), EC 3.5.4.16
   GTP + H2O => 2-Amino-4-hydroxy-6-(erythro-1,2,3-trihydroxypropyl)dihydropteridine triphosphate + Formate + H+  (cytosol)
   Genes: k141_101_100 or k141_138_48

58. Dihydroneopterin triphosphate pyrophosphatase (DNTPPA), EC 3.6.1.67
   2-Amino-4-hydroxy-6-(erythro-1,2,3-trihydroxypropyl)dihydropteridine triphosphate + H2O => Dihydroneopterin monophosphate + H+ + Diphosphate  (cytosol)
   Genes: k141_12_6 or k141_146_47 or k141_65_89

59. Dihydroneopterin monophosphate dephosphorylase (DNMPPA), EC 3.6.1.-
   Dihydroneopterin monophosphate + H2O => Dihydroneopterin + Phosphate  (cytosol)
   Genes: k141_12_6 or k141_144_202 or k141_65_89

60. Dihydroneopterin aldolase reversible (DHNPA2r), EC 4.1.2.25
   Dihydroneopterin <=> 6-hydroxymethyl dihydropterin + Glycolaldehyde  (cytosol)

61. 6-hydroxymethyl-dihydropterin pyrophosphokinase (HPPK2), EC 2.7.6.3
   6-hydroxymethyl dihydropterin + ATP => 6-hydroxymethyl-dihydropterin pyrophosphate + AMP + H+  (cytosol)
   Genes: k141_73_6 or k141_73_8

62. GTP diphosphokinase (GTPDPK), EC 2.7.6.5
   ATP + GTP => AMP + Guanosine 3'-diphosphate 5'-triphosphate + H+  (cytosol)
   Genes: k141_144_36 or k141_32_3

63. Guanosine 3'-diphosphate 5'-triphosphate 3'-diphosphatase (GDPTPDP), EC 3.1.7.2
   Guanosine 3'-diphosphate 5'-triphosphate + H2O => GTP + Diphosphate  (cytosol)
   Genes: k141_144_36

64. Guanosine-5'-triphosphate,3'-diphosphate diphosphatase (GTPDPDP), EC 3.6.1.11, 3.6.1.40
   Guanosine 3'-diphosphate 5'-triphosphate + H2O => H+ + Phosphate + Guanosine 3',5'-bis(diphosphate)  (cytosol)
   Genes: k141_160_34

65. Hydroxyethylthiazole kinase (HETZK), EC 2.7.1.50
   4-Methyl-5-(2-hydroxyethyl)-thiazole + ATP => 4-Methyl-5-(2-phosphoethyl)-thiazole + ADP + H+  (cytosol)
   Genes: k141_85_10 or k141_85_11

66. Hydroxymethylpyrimidine kinase (ATP) (HMPK1), EC 2.7.1.49
   4-Amino-5-hydroxymethyl-2-methylpyrimidine + ATP => 4-Amino-2-methyl-5-phosphomethylpyrimidine + ADP + H+  (cytosol)
   Genes: k141_85_9

67. Phosphomethylpyrimidine kinase (PMPK), EC 2.7.4.7
   4-Amino-2-methyl-5-phosphomethylpyrimidine + ATP => 2-Methyl-4-amino-5-hydroxymethylpyrimidine diphosphate + ADP  (cytosol)
   Genes: k141_103_11 or k141_85_9

68. 2-Methyl-4-amino-5-hydroxymethylpyrimidine diphosphatase (2MAHMP)
   2-Methyl-4-amino-5-hydroxymethylpyrimidine diphosphate + H2O => 4-Amino-2-methyl-5-phosphomethylpyrimidine + H+ + Phosphate  (cytosol)
   Genes: k141_160_19

69. Isochorismate synthase (ICHORS), EC 5.4.4.2
   Chorismate <=> Isochorismate  (cytosol)

70. Isochorismatase (ICHORT), EC 3.3.2.1
   H2O + Isochorismate => 2,3-Dihydro-2,3-dihydroxybenzoate + Pyruvate  (cytosol)
   Genes: k141_86_67

71. 2,3-dihydro-2,3-dihydroxybenzoate dehydrogenase (DHBD), EC 1.3.1.28
   2,3-Dihydro-2,3-dihydroxybenzoate + NAD+ <=> 2,3-Dihydroxybenzoate + H+ + NADH  (cytosol)
   Genes: k141_136_16 or k141_3_268

72. L threonine kinase (LTHRK), EC 2.7.1.177
   ATP + L-Threonine => ADP + H+ + L-Threonine O-3-phosphate  (cytosol)
   Genes: k141_144_130 or k141_65_24

73. L threonine phosphate decarboxylase (THRPDC), EC 4.1.1.81
   H+ + L-Threonine O-3-phosphate => D-1-Aminopropan-2-ol O-phosphate + CO2  (cytosol)
   Genes: k141_65_15

74. NAD diphosphatase (NADDP), EC 3.6.1.22, 3.6.1.9
   H2O + NAD+ => AMP + 2 H+ + NMN  (cytosol)
   Genes: k141_146_47 or k141_65_163 or k141_70_40

75. Nicotinamide-nucleotide adenylyltransferase (NMNAT), EC 2.7.7.1, 2.7.7.18
   ATP + H+ + NMN => NAD+ + Diphosphate  (cytosol)
   Genes: k141_86_25

76. Nicotinamide-nucleotide amidase (NMNDA), EC 3.5.1.42
   H2O + NMN => Ammonium + Nicotinate D-ribonucleotide  (cytosol)
   Genes: k141_3_126

77. NAD kinase (NADK), EC 2.7.1.23
   ATP + NAD+ => ADP + H+ + NADP+  (cytosol)
   Genes: k141_32_2

78. NAD nucleosidase (NADN), EC 3.2.2.5, 3.2.2.6, 3.5.1.-
   H2O + NAD+ => ADPribose + H+ + Nicotinamide  (cytosol)

79. NAD synthase (nh3) (NADS1), EC 6.3.1.5, 6.3.5.1
   ATP + Deamino-NAD+ + Ammonium => AMP + H+ + NAD+ + Diphosphate  (cytosol)
   Genes: k141_86_24

80. Nicotinic acid mononucleotide pyrophosphorylase (NAMNPP), EC 6.3.4.21
   ATP + H2O + Nicotinate + 5-Phospho-alpha-D-ribose 1-diphosphate => ADP + Nicotinate D-ribonucleotide + Phosphate + Diphosphate  (cytosol)
   Genes: k141_86_68

81. Naphthoate synthase (NPHS), EC 4.1.3.36
   O-Succinylbenzoyl-CoA => CoA + 1,4-Dihydroxy-2-naphthoate  (cytosol)

82. PDBL_3
   Dihydroxyacetone phosphate + L-Glutamine + D-Ribulose 5-phosphate => L-Glutamate + 3 H2O + H+ + Phosphate + Pyridoxal 5'-phosphate  (cytosol)
   Genes: k141_65_121 and k141_65_122

83. PDBL_4
   Dihydroxyacetone phosphate + L-Glutamine + Alpha-D-Ribose 5-phosphate => L-Glutamate + 3 H2O + H+ + Phosphate + Pyridoxal 5'-phosphate  (cytosol)
   Genes: k141_65_121 and k141_65_122

84. Riboflavin synthase (RBFSb), EC 2.5.1.9
   2 6,7-Dimethyl-8-(1-D-ribityl)lumazine => 4-(1-D-Ribitylamino)-5-aminouracil + Riboflavin C17H20N4O6  (cytosol)

85. Flavin reductase (FLVR), EC 1.5.1.30, 1.5.1.41
   H+ + NADPH + Riboflavin C17H20N4O6 => NADP+ + Reduced riboflavin  (cytosol)
   Genes: k141_3_172

86. Riboflavin kinase (RBFK), EC 2.7.1.26
   ATP + Riboflavin C17H20N4O6 => ADP + FMN C17H19N4O9P + H+  (cytosol)
   Genes: k141_86_56

87. FMN adenylyltransferase (FMNAT), EC 2.7.7.2
   ATP + FMN C17H19N4O9P + H+ => FAD + Diphosphate  (cytosol)
   Genes: k141_86_56

88. FMN reductase (FMNRx), EC 1.5.1.-, 1.5.1.36, 1.5.1.39, 1.5.1.41, 1.5.1.42
   FMN C17H19N4O9P + H+ + NADH => Reduced FMN + NAD+  (cytosol)
   Genes: k141_101_155

89. FMN reductase (FMNRx2), EC 1.5.1.-, 1.5.1.38, 1.5.1.39
   FMN C17H19N4O9P + H+ + NADPH => Reduced FMN + NADP+  (cytosol)
   Genes: k141_101_155 or k141_3_172 or k141_73_92

90. 3-methyl-2-oxobutanoate hydroxymethyltransferase (MOHMT), EC 2.1.2.11
   3-Methyl-2-oxobutanoate + H2O + 5,10-Methylenetetrahydrofolate => 2-Dehydropantoate + 5,6,7,8-Tetrahydrofolate  (cytosol)

91. 2-dehydropantoate 2-reductase (DPR), EC 1.1.1.169
   2-Dehydropantoate + H+ + NADPH => NADP+ + (R)-Pantoate  (cytosol)

92. Pantothenate synthase (PANTS), EC 6.3.2.1
   Beta-Alanine + ATP + (R)-Pantoate => AMP + H+ + (R)-Pantothenate + Diphosphate  (cytosol)
   Genes: k141_144_97

93. Pantothenate kinase (PNTK), EC 2.7.1.33
   ATP + (R)-Pantothenate => D-4'-Phosphopantothenate + ADP + H+  (cytosol)
   Genes: k141_80_24 or k141_86_28

94. Phosphopantothenate-cysteine ligase (PPNCL2), EC 6.3.2.5
   D-4'-Phosphopantothenate + CTP + L-Cysteine => N-((R)-4-Phosphopantothenoyl)-L-cysteine + CMP + H+ + Diphosphate  (cytosol)
   Genes: k141_80_25

95. Phosphopantothenoylcysteine decarboxylase (PPCDC), EC 4.1.1.36
   N-((R)-4-Phosphopantothenoyl)-L-cysteine + H+ => CO2 + Pantetheine 4'-phosphate  (cytosol)
   Genes: k141_80_25

96. Pantetheine-phosphate adenylyltransferase (PTPATi), EC 2.7.7.3
   ATP + H+ + Pantetheine 4'-phosphate => Dephospho-CoA + Diphosphate  (cytosol)
   Genes: k141_144_207

97. Dephospho-CoA kinase (DPCOAK), EC 2.7.1.24
   ATP + Dephospho-CoA => ADP + CoA + H+  (cytosol)
   Genes: k141_146_23

98. Quinolinate synthase (QULNS), EC 2.5.1.72
   Dihydroxyacetone phosphate + Iminoaspartate => 2 H2O + Phosphate + Quinolinate  (cytosol)

99. Nicotinate-nucleotide diphosphorylase (carboxylating) (NNDPR), EC 2.4.2.19
   2 H+ + 5-Phospho-alpha-D-ribose 1-diphosphate + Quinolinate => CO2 + Nicotinate D-ribonucleotide + Diphosphate  (cytosol)

100. Pyridoxine 5-phosphate phosphatase (PDXPP), EC 3.1.3.74
   H2O + Pyridoxine 5'-phosphate => Phosphate + Pyridoxine  (cytosol)
   Genes: k141_135_37

101. Pyridoxine kinase (PYDXNK), EC 2.7.1.35
   ATP + Pyridoxine => ADP + H+ + Pyridoxine 5'-phosphate  (cytosol)

Genes: k141_160_19, k141_101_144, k141_3_249, k141_86_26, k141_86_32, k141_65_20, k141_3_13, k141_73_83, k141_135_20, k141_101_119, k141_86_58, k141_136_16, k141_3_268, k141_144_73, k141_144_74, k141_73_49, k141_73_6, k141_64_44, k141_73_66, k141_73_67, k141_138_77, k141_146_42, k141_144_98, k141_68_38, k141_12_6, k141_144_202, k141_65_89, k141_146_47, k141_146_23, k141_145_3, k141_138_78, k141_73_22, k141_3_125, k141_3_172, k141_86_56, k141_101_155, k141_73_92, k141_102_2, k141_144_36, k141_32_3, k141_102_1, k141_3_50, k141_65_165, k141_145_5, k141_14_1, k141_3_216, k141_101_100, k141_138_48, k141_160_34, k141_85_10, k141_85_11, k141_102_4, k141_85_9, k141_73_8, k141_86_67, k141_144_130, k141_65_24, k141_68_44, k141_3_48, k141_3_43, k141_65_163, k141_70_40, k141_32_2, k141_86_24, k141_86_68, k141_86_25, k141_3_126, k141_73_65, k141_144_97, k141_65_121, k141_65_122, k141_135_37, k141_26_88, k141_32_18, k141_103_11, k141_80_24, k141_86_28, k141_102_6, k141_80_25, k141_144_207, k141_102_5, k141_102_7, k141_101_13, k141_65_15, k141_101_34, k141_101_35, k141_103_28